Brevundimonas-naejangsanensis (paromita98/RECONSTRUCTION-OF-GENOME-SCALE-METABOLIC-MODEL): rosmarinic acid biosynthesis I
Organism: Brevundimonas naejangsanensis
8 reactions and 3 genes.

1. L-Tryptophan:2-oxoglutarate aminotransferase (rxn00483_c0), EC 2.6.1.1, 2.6.1.57, 2.6.1.27
   2-Oxoglutarate + L-Tryptophan ⇌ L-Glutamate + Indolepyruvate  (cytosol)
   Genes: NZ_CP032707_1_2413705_2412515

2. 5-Hydroxy-L-tryptophan:2-oxoglutarate aminotransferase (rxn01947_c0), EC 2.6.1.1, 2.6.1.57, 2.6.1.27
   2-Oxoglutarate + 5-Hydroxy-L-tryptophan ⇌ L-Glutamate + 5-Hydroxyindolepyruvate  (cytosol)
   Genes: NZ_CP032707_1_2413705_2412515

3. L-phenylalanine ammonia-lyase (trans-cinnamate-forming) (rxn00495_c0), EC 4.3.1.23, 4.3.1.25
   L-Phenylalanine → NH3 + (E)-Cinnamate  (cytosol)
   Genes: NZ_CP032707_1_2440096_2438627

4. Phenyllactate:NAD+ oxidoreductase (rxn00997_c0), EC 1.1.1.110, 1.1.1.222
   NAD + PLCT ⇌ H+ + NADH + Phenylpyruvate  (cytosol)

5. Phenyllactate:NADP+ oxidoreductase (rxn00998_c0), EC 1.1.1.110, 1.1.1.222
   NADP + PLCT ⇌ H+ + NADPH + Phenylpyruvate  (cytosol)

6. Ferulate:CoA ligase (AMP-forming) (rxn01571_c0), EC 6.2.1.34
   ATP + CoA + Ferulate → PPi + H+ + AMP + Feruloyl-CoA  (cytosol)
   Genes: NZ_CP032707_1_187914_189416

7. 4-hydroxyphenyllactate:NAD+ oxidoreductase (rxn02392_c0), EC 1.1.1.110, 1.1.1.222
   NAD + HPL ⇌ H+ + NADH + p-hydroxyphenylpyruvate  (cytosol)

8. 4-Hydroxyphenyllactate:NADP+ oxidoreductase (rxn02394_c0), EC 1.1.1.110, 1.1.1.222
   NADP + HPL ⇌ H+ + NADPH + p-hydroxyphenylpyruvate  (cytosol)